Coenzyme F420 Biosynthesis in an organism or community that the file does not name
Subsystem of 2015_07_31_model (marichards/methanococcus), a genome-scale metabolic model of an organism or community that the file does not name. It holds 9 reactions and 7 genes.

- H2O + 2 NADP + 4-1-D-Ribitylamino-5-aminouracil + p-hydroxyphenylpyruvate ⇌ 2 H + 2 NADPH + NH3 + Oxalate + 7,8-didemethyl-8-hydroxy-5-deazariboflavin in the cytosol. 7,8-didemethyl-8-hydroxy-5-deazariboflavin synthetase, encoded by mmp0876 and mmp0056.
- 7,8-didemethyl-8-hydroxy-5-deazariboflavin + lactyl-(2)-diphospho-(5)-guanosine ⇌ GMP + Coenzyme_F420-0 in the cytosol. LPPG:Fo 2-phospho-L-lactate transferase, encoded by mmp0404.
- GTP + L-Glutamate + Coenzyme_F420-0 ⇌ H + Phosphate + GDP + Coenzyme_F420-1 in the cytosol. gamma-F420-0:gamma-L-glutamate ligase, encoded by mmp0937.
- GTP + L-Glutamate + Coenzyme_F420-1 ⇌ H + Phosphate + Coenzyme_F420 + GDP in the cytosol. gamma-F420-1:gamma-L-glutamate ligase, encoded by mmp0937.
- GTP + L-Glutamate + Coenzyme_F420 ⇌ H + Phosphate + GDP + Coenzyme_F420-3 in the cytosol. gamma-F420-2:gamma-L-glutamate ligase, encoded by mmp0170.
- H2O + NAD + L-Lactaldehyde ⇌ 2 H + NADH + L-Lactate in the cytosol. (S)-lactaldehyde:NAD+ oxidoreductase (EC 1.2.1.21, 1.2.1.22), encoded by mmp1487.
- GTP + L-Lactate ⇌ H + GDP + 2-phospho-L-lactate in the cytosol. 2-phospho-L-lactate synthase, no gene assigned.
- H + GTP + 2-phospho-L-lactate ⇌ PPi + lactyl-(2)-diphospho-(5)-guanosine in the cytosol. LPPG synthetase, encoded by mmp0117.
- NADH + Hydroxypyruvaldehyde_phosphate ⇌ NAD + Glyceraldehyde3-phosphate in the cytosol. Hydroxypyruvaldehyde phosphate reductase, no gene assigned.

Genes: mmp0876, mmp0056, mmp1487, mmp0117, mmp0404, mmp0937, mmp0170